Cysteine and methionine metabolism in Homo sapiens
Subsystem of blankName (saracardoso/Metabolic_Models), a genome-scale metabolic model of Homo sapiens. It holds 40 reactions and 39 genes.

reaction | equation | compartment | EC | gene rule | PMID
MAR03877 | H2O + SAH → adenosine + homocysteine | cytosol | 3.3.1.1 | AHCY or AHCYL2 or AHCYL1 | 8093102
MAR03879 | homocysteine + serine → H2O + L-cystathionine | cytosol | 4.2.1.22 | CBS | 681363
MAR03881 | H2O + L-cystathionine → 2-oxobutyrate + cysteine + H+ + NH3 | cytosol | 4.4.1.1 | CTH | 10212249, 629532 Closed in the default model.
MAR03912 | AKG + cysteine ⇌ glutamate + mercaptopyruvate | cytosol | 2.6.1.1, 2.6.1.3 | GOT1 or GOT2 | 7426616, 7719646
MAR05391 | 4-methylthio-2-oxobutanoic acid + glutamate → AKG + methionine | cytosol | 2.6.1.5 | TAT | -
MAR08066 | 3-sulfopyruvate + glutamate ⇌ AKG + L-cysteate | cytosol | 2.6.1.1, 2.6.1.3 | GOT1 or GOT2 | -
MAR03875 | ATP + H2O + methionine → Pi + PPi + SAM | cytosol | 2.5.1.6 | MAT2B or MAT1A or MAT2A | 7213623 Closed in the default model.
MAR05390 | H2O + methionine + O2 → 4-methylthio-2-oxobutanoic acid + H+ + H2O2 + NH3 | cytosol | 1.4.3.2 | IL4I1 | - Closed in the default model.
Methionine Transaminase | methionine + pyruvate → alanine + 4-Methyl-Thio-Oxo-Butyrate | cytosol | 3.1.1.3 | - | 1770796, 3689352, 7848263, 619045 Closed in the default model.
Methionine Decarboxylase | H+ + 4-Methyl-Thio-Oxo-Butyrate → CO2 + 3-Methyl-Thio-Propionate | cytosol | 3.1.1.3 | - | 100496, 619045 Closed in the default model.
MAR03928 | H+ + mercaptopyruvate + sulfite → H2S2O3 + pyruvate | cytosol | 2.8.1.2 | MPST or TST | 1953758, 851908 Closed in the default model.
L-Cysteine L-Homocysteine-Lyase (Deaminating) | cysteine + H2O ⇌ H+ + H2S + NH4+ + pyruvate | cytosol | 4.4.1.1 | CTH | 10212249, 629532
MAR04323 | H+ + H2S + serine → cysteine + H2O | cytosol | 4.2.1.22 | CBS | 681363 Closed in the default model.
MAR03996 | cystine + H+ + NADH ⇌ 2 cysteine + NAD+ | cytosol | 1.8.1.6 | - | -
MAR04302 | cysteine + H2O → 2 H+ + H2S + NH3 + pyruvate | cytosol | 4.4.1.1, 4.4.1.8 | CTH | 10212249, 629532 Closed in the default model.
MAR08685 | 3-mercaptolactate + cysteine + NAD+ → 3-mercaptolactate-cysteine-disulfide + H+ + NADH | cytosol | - | - | - Closed in the default model.
Formation of Sulfocysteine | cysteine + H+ + sulfite → S-Sulfo-L-Cysteine | cytosol | - | - | 2621485 Closed in the default model.
MAR06515 | mercaptopyruvate + sulfite → pyruvate + thiosulfate | cytosol | 2.8.1.2 | MPST or TST | -
MAR06518 | hydrogen-cyanide + mercaptopyruvate → H+ + pyruvate + thiocyanate | cytosol | 2.8.1.2 | MPST or TST | -
MAR03917 | 5-methyl-THF + homocysteine → H+ + methionine + THF | cytosol | 2.1.1.13 | MTR | 7961628, 9013615
MAR03920 | H2O + homocysteine-thiolactone ⇌ H+ + homocysteine | cytosol | 3.1.1.2 | PON1 or PON3 or PON2 | 12234471, 11226414
Formation of Homocystine | 2 GSH + L-Homocystine ⇌ GSSG + 2 homocysteine | cytosol | - | - | 6808450, 24302617
MAR03919 | H2O + N-acetylmethionine → acetate + methionine | cytosol | 3.5.1.14 | ABHD14A-ACY1 or ACY1 | 9518469 Closed in the default model.
MAR03995 | cystine + H+ + NADPH → 2 cysteine + NADP+ | cytosol | 1.8.1.9 | ATG9B or TXNRD2 or TXNRD3 or TXNRD1 | 18042542 Closed in the default model.
MAR05381 | PAPS + thioredoxin → 2 H+ + oxidized thioredoxin + PAP + sulfite | cytosol | - | SULT1A3 | -
MAR05385 | methylthioribose-1p → S-methyl-5-thio-D-ribulose-1-phosphate | cytosol | 5.3.1.23 | MRI1 | -
MAR05386 | S-methyl-5-thio-D-ribulose-1-phosphate → 2,3-diketo-5-methylthiopentyl-1-phosphate + H2O | cytosol | 4.2.1.109 | APIP | -
Acireductone Synthase | 2,3-diketo-5-methylthiopentyl-1-phosphate + H2O → 1,2-dihydroxy-5-(methylthio)pent-1-en-3-one + Pi | cytosol | 3.1.3.77 | ENOPH1 | 21749716
Acireductone Dixoygenase 1 | 1,2-dihydroxy-5-(methylthio)pent-1-en-3-one + O2 → 4-methylthio-2-oxobutanoic acid + formate + 2 H+ | cytosol | 1.13.11.54 | ADI1 | 21749716
MAR05418 | CoA + H+ + N-acetylmethionine → acetyl-CoA + methionine | mitochondria | 2.3.1.1 | NAGS | 12594532, 12459178 Closed in the default model.
MAR05419 | CoA + H+ + N-acetyl-L-cysteine ⇌ acetyl-CoA + cysteine | mitochondria | 2.3.1.1 | NAGS | 8898873, 7126172
MAR06519 | 3-mercaptolactate + NAD+ → H+ + mercaptopyruvate + NADH | cytosol | 1.1.1.27 | LDHB or UEVLD or LDHC or LDHAL6A or LDHAL6B | - Closed in the default model.
MAR06520 | hydrogen-cyanide + thiosulfate → H+ + sulfite + thiocyanate | mitochondria | 2.8.1.1 | MPST or TST | 1953758, 9070219 Closed in the default model.
MAR04189 | H2O + O2 + sulfite → H2O2 + sulfate | mitochondria | 1.8.3.1 | SUOX | 12763039, 16475804, 17459792 Closed in the default model.
MAR08062 | dehydroalanine + NADPH + PAPS → L-cysteate + NADP+ + PAP | cytosol | - | SULT1A3 | - Closed in the default model.
MAR08068 | (S)-3-sulfolactate + NAD+ ⇌ 3-sulfopyruvate + H+ + NADH | cytosol | 1.1.1.37 | MDH1 or MDH1B | -
MAR08069 | (S)-3-sulfolactate + NAD+ ⇌ 3-sulfopyruvate + H+ + NADH | mitochondria | 1.1.1.37 | MDH2 | -
MAR08067 | 3-sulfopyruvate + glutamate ⇌ AKG + L-cysteate | mitochondria | 2.6.1.1, 2.6.1.3 | GOT2 | -
MAR08682 | cystine + 2 GSH → 2 cysteine + GSSG | cytosol | - | - | - Closed in the default model.
Hypotaurine Oxidase, Extracellular | O2 + 2 hypotaurine → 2 taurine | extracellular | - | - | - Closed in the default model.

Genes: MAT2B, MAT1A, MAT2A, AHCY, AHCYL2, AHCYL1, CBS, CTH, GOT1, GOT2, MTR, ABHD14A-ACY1, ACY1, PON1, PON3, PON2, MPST, TST, ATG9B, TXNRD2, TXNRD3, TXNRD1, SUOX, SULT1A3, MRI1, APIP, ENOPH1, ADI1, IL4I1, TAT, NAGS, LDHB, UEVLD, LDHC, LDHAL6A, LDHAL6B, MDH1, MDH1B, MDH2